One subsystem of AGORA2 Escherichia coli ThroopD, a genome-scale metabolic model of Escherichia coli ThroopD, version 2.01: 11 reactions and 14 genes.

1. Acetoacetyl Coenzyme A:Acetate Coa-Transferase, EC 6.2.1.16
   Acetoacetate + ATP + CoA -> Acetoacetyl-CoA + AMP + Diphosphate  (cytosol)
   Genes: unknown gene and (ECTHROOPD_RS10890 or ECTHROOPD_RS19310)

2. Methylmalonyl-CoA mutase, EC 5.4.99.2
   Succinyl-CoA <-> (R)-methylmalonyl-CoA(5-)  (cytosol)
   Genes: ECTHROOPD_RS18540

3. 2-Oxobutanoate formate lyase, EC 2.3.1.54
   2-Oxobutanoate + CoA -> Formate + Propanoyl-CoA  (cytosol)
   Genes: (ECTHROOPD_RS20040 or ECTHROOPD_RS24430 or ECTHROOPD_RS05220) or ECTHROOPD_RS20040

4. 2-Methylcitrate Synthase, EC 2.3.3.5
   H2O + Oxaloacetate + Propanoyl-CoA -> 2-methylcitrate(3-) + CoA + H+  (cytosol)
   Genes: ECTHROOPD_RS02090

5. 2-methylcitrate dehydratase, EC 4.2.1.79
   2-methylcitrate(3-) -> (Z)-but-2-ene-1,2,3-tricarboxylate + H2O  (cytosol)
   Genes: ECTHROOPD_RS02095

6. 2-methylisocitrate dehydratase, EC 4.2.1.99
   (Z)-but-2-ene-1,2,3-tricarboxylate + H2O -> (2S,3R)-3-hydroxybutane-1,2,3-tricarboxylate  (cytosol)

7. methylisocitrate lyase, EC 4.1.3.30
   (2S,3R)-3-hydroxybutane-1,2,3-tricarboxylate <-> Pyruvate + Succinate  (cytosol)
   Genes: ECTHROOPD_RS02085

8. Phosphate acetyltransferase, EC 2.3.1.8
   phosphate + Propanoyl-CoA -> CoA + Propanoyl phosphate  (cytosol)
   Genes: ECTHROOPD_RS13885

9. Propionate kinase, EC 2.7.2.1
   ADP + Propanoyl phosphate <-> ATP + Propionate  (cytosol)
   Genes: (ECTHROOPD_RS13880 or ECTHROOPD_RS20045) or ECTHROOPD_RS20045

10. Acetate Coenzyme A Ligase (ADP-Forming), EC 6.2.1.13
   ATP + CoA + Propionate -> ADP + phosphate + Propanoyl-CoA  (cytosol)
   Genes: ECTHROOPD_RS02100 and ECTHROOPD_RS25175

11. Acetyl Coenzyme A Synthase (Propionate), EC 6.2.1.17
   ATP + CoA + Propionate -> AMP + Propanoyl-CoA + Diphosphate  (cytosol)
   Genes: ECTHROOPD_RS02100

Subsystem: Propanoate metabolism